Other Amino Acid Metabolism in an organism or community that the file does not name
Subsystem of Mergem of iABA974 (mergem v1.1.0) (AzizBenA/iABA974_SoF1_GEM), a genome-scale metabolic model of an organism or community that the file does not name. It holds 3 reactions and 3 genes.
The model file names no subsystems; reactions are grouped by the subsystem or pathway that their identifiers have in BiGG, VMH, KEGG or MetaCyc, so a group may be only a fragment of its pathway.

reaction | equation | compartment | EC | gene rule | PMID
CHOLD: Choline dehydrogenase | Choline + NAD+ -> Betaine aldehyde + H+ + NADH | cytosol | 1.1.1.1 | AAFOLC_10300 | -
GTMLT: G glutamyltransferase | L-Alanine + Reduced glutathione -> Cys Gly + 5 L Glutamyl L alanine | cytosol | 2.3.2.2 | AAFOLC_08735 or AAFOLC_20820 | -
NH4OHDs: NH4OH dissociation | H+ + Ammonium hydroxide <-> H2O + Ammonium | cytosol | - | - | -

Genes: AAFOLC_10300, AAFOLC_08735, AAFOLC_20820